Rpom_05 (C-CoMP-STC/rpom-fba): ['PWY-7219', 'PWY-7229']
Organism: an organism or community that the file does not name
3 reactions and 4 genes.

reaction | equation | compartment | EC | gene rule | PMID
ATP:AMP phosphotransferase | AMP + ATP ⇌ 2 ADP | cytosol | 2.7.4.3 | SPO0507 or SPO1812 | -
IMP:L-aspartate ligase (GDP-forming) | GTP + IMP + L-aspartate → adenylo-succinate + GDP + 2 H+ + phosphate | cytosol | 6.3.4.4 | SPO1318 | -
N6-(1,2-Dicarboxyethyl)AMP AMP-lyase | adenylo-succinate → AMP + fumarate | cytosol | 4.3.2.2 | purB [SPO2305] | -